Cardiolipin Biosynthesis CL(18:2(9Z,12Z)/18:1(11Z)/18:1(11Z)/16:1(9Z)) (SMP0094807, PW095828)

Organism: Rattus norvegicus
Category: Metabolic

Reactions
1. NADH + Dihydroxyacetone phosphate + Hydrogen Ion => NAD + Glycerol 3-phosphate; catalyst: Glycerol-3-phosphate dehydrogenase [NAD(+)], cytoplasmic (Gpd1l)
2. Linoleoyl-CoA + Glycerol 3-phosphate => Coenzyme A + LPA(18:2(9Z,12Z)/0:0); catalyst: Glycerol-3-phosphate acyltransferase 2, mitochondrial (Gpat2)
3. LPA(18:2(9Z,12Z)/0:0) + cis-Vaccenoyl-CoA => Coenzyme A + PA(18:2(9Z,12Z)/18:1(11Z)); catalyst: 1-acylglycerol-3-phosphate O-acyltransferase 1
4. Transport: PA(18:2(9Z,12Z)/18:1(11Z)) [Mitochondrial Outer Membrane] => PA(18:2(9Z,12Z)/18:1(11Z)) [Mitochondrial Inner Membrane]
5. Cytidine triphosphate + PA(18:2(9Z,12Z)/18:1(11Z)) => CDP-DG(18:2(9Z,12Z)/18:1(11Z)) + Pyrophosphate; catalyst: Phosphatidate cytidylyltransferase (Cds2); EC 2.7.7.41
6. CDP-DG(18:2(9Z,12Z)/18:1(11Z)) + Glycerol 3-phosphate => Cytidine monophosphate + PGP(18:2(9Z,12Z)/18:1(11Z)); catalyst: CDP-diacylglycerol--glycerol-3-phosphate 3-phosphatidyltransferase (Pgs1); EC 2.7.8.5
7. Water + PGP(18:2(9Z,12Z)/18:1(11Z)) => PG(18:2(9Z,12Z)/18:1(11Z)) + Phosphate; catalyst: Phosphatidylglycerophosphatase and protein-tyrosine phosphatase 1 (Ptpmt1)
8. PG(18:2(9Z,12Z)/18:1(11Z)) + CDP-DG(18:1(11Z)/16:1(9Z)) => Cytidine monophosphate + CL(18:2(9Z,12Z)/18:1(11Z)/18:1(11Z)/16:1(9Z)); catalyst: Cardiolipin synthase (CMP-forming) (Crls1)

Linked pathways
Glycolysis via Dihydroxyacetone phosphate

Proteins
Phosphatidate cytidylyltransferase (Cds2, G3V8W2); Phosphatidylglycerophosphatase and protein-tyrosine phosphatase 1 (Ptpmt1, G3V7B6); CDP-diacylglycerol--glycerol-3-phosphate 3-phosphatidyltransferase (Pgs1, D4A5W8); Cardiolipin synthase (CMP-forming) (Crls1, Q5U2V5); Glycerol-3-phosphate dehydrogenase [NAD(+)] (Gpd1l, D3ZAP9); Glycerol-3-phosphate acyltransferase 2, mitochondrial (Gpat2, D3ZI76); 1-acylglycerol-3-phosphate O-acyltransferase 1

Metabolites
CDP-DG(18:1(11Z)/16:1(9Z)); CDP-DG(18:2(9Z,12Z)/18:1(11Z)); CL(18:2(9Z,12Z)/18:1(11Z)/18:1(11Z)/16:1(9Z)); Coenzyme A; Cytidine monophosphate; Cytidine triphosphate; Dihydroxyacetone phosphate; Glycerol 3-phosphate; Hydrogen Ion; LPA(18:2(9Z,12Z)/0:0); Linoleoyl-CoA; NAD; NADH; PA(18:2(9Z,12Z)/18:1(11Z)); PG(18:2(9Z,12Z)/18:1(11Z)); PGP(18:2(9Z,12Z)/18:1(11Z)); Phosphate; Pyrophosphate; Water; cis-Vaccenoyl-CoA

Summary
Cardiolipin (CL) is an important component of the inner mitochondrial membrane where it constitutes about 20% of the total lipid composition. It is essential for the optimal function of numerous enzymes that are involved in mitochondrial energy metabolism (Wikipedia). Cardiolipin biosynthesis occurs mainly in the mitochondria, but there also exists an alternative synthesis route for CDP-diacylglycerol that takes place in the endoplasmic reticulum. This second route may supplement this pathway. All membrane-localized enzymes are coloured dark green in the image. First, dihydroxyacetone phosphate (or glycerone phosphate) from glycolysis is used by the cytosolic enzyme glycerol-3-phosphate dehydrogenase [NAD(+)] to synthesize sn-glycerol 3-phosphate. Second, the mitochondrial outer membrane enzyme glycerol-3-phosphate acyltransferase esterifies an acyl-group to the sn-1 position of sn-glycerol 3-phosphate to form 1-acyl-sn-glycerol 3-phosphate (lysophosphatidic acid or LPA). Third, the enzyme 1-acyl-sn-glycerol-3-phosphate acyltransferase converts LPA into phosphatidic acid (PA or 1,2-diacyl-sn-glycerol 3-phosphate) by esterifying an acyl-group to the sn-2 position of the glycerol backbone. PA is then transferred to the inner mitochondrial membrane to continue cardiolipin synthesis. Fourth, magnesium-dependent phosphatidate cytidylyltransferase catalyzes the conversion of PA into CDP-diacylglycerol. Fifth, CDP-diacylglycerol--glycerol-3-phosphate 3-phosphatidyltransferase synthesizes phosphatidylglycerophosphate (PGP). Sixth, phosphatidylglycerophosphatase and protein-tyrosine phosphatase dephosphorylates PGP to form phosphatidylglycerol (PG). Last, cardiolipin synthase catalyzes the synthesis of cardiolipin by transferring a phosphatidyl group from a second CDP-diacylglycerol to PG. It requires a divalent metal cation cofactor.